Path2Models BMID000000142516: Dioxin degradation
Organism: Thermus thermophilus JL-18
8 reactions and 5 genes.
The model assigns no subsystems; reactions are grouped by the KEGG pathway of their KEGG reaction, so a group may be only a fragment of its pathway. Arrows are two-way because the pipeline did not curate directions.

- H2O + 2-Hydroxy-2,4-pentadienoate <=> 4-hydroxy-2-oxopentanoate in the intracellular. R02601 (EC 4.2.1.-, 4.2.1.80), encoded by TtJL18_2421.
- pyruvate + acetaldehyde <=> 4-hydroxy-2-oxopentanoate in the intracellular. 4-hydroxy-2-oxopentanoate pyruvate-lyase (acetaldehyde-forming) (EC 4.1.3.39), encoded by TtJL18_2427.
- H(+) + NADH(2-) + acetyl-CoA(4-) <=> CoA + acetaldehyde + NAD(+) in the intracellular. acetaldehyde:NAD+ oxidoreductase (CoA-acetylating) (EC 1.2.1.10), encoded by TtJL18_2428.
- H(+) + NADH(2-) + biphenyl + dioxygen <=> (1S,2R)-3-phenylcyclohexa-3,5-diene-1,2-diol + NAD(+) in the intracellular. biphenyl,NADH2:oxygen oxidoreductase (2,3-hydroxylating) (EC 1.14.12.18), encoded by TtJL18_1939.
- H(+) + biphenyl + dioxygen + NADPH <=> (1S,2R)-3-phenylcyclohexa-3,5-diene-1,2-diol + NADP(+) in the intracellular. biphenyl,NADH:oxygen oxidoreductase (2,3-hydroxylating) (EC 1.14.12.18), encoded by TtJL18_1939.
- H(+) + dioxygen + NADPH + 4-chlorobiphenyl <=> NADP(+) + (1S,2R)-3-(4-chlorophenyl)cyclohexa-3,5-diene-1,2-diol in the intracellular. R05262 (EC 1.14.12.18), encoded by TtJL18_1939.
- H(+) + NADH(2-) + dioxygen + 4-chlorobiphenyl <=> (1S,2R)-3-(4-chlorophenyl)cyclohexa-3,5-diene-1,2-diol + NAD(+) in the intracellular. biphenyl,NADH:oxygen oxidoreductase (2,3-hydroxylating) (EC 1.14.12.18), encoded by TtJL18_1939.
- (3E)-2-oxohex-3-enedioate <=> (3E)-2-oxohex-3-enedioate in the intracellular. R03966 (EC 5.3.2.-, 5.3.2.6), encoded by TtJL18_2424.

Genes: TtJL18_2427, TtJL18_2421, TtJL18_2424, TtJL18_2428, TtJL18_1939